1415775.6 (emmamglass/PATHGENN): Phenylalanine metabolism
Organism: Clostridium baratii str. Sullivan
8 reactions and 19 genes.
The model file names no subsystems; reactions are grouped by the subsystem or pathway that their identifiers have in BiGG, VMH, KEGG or MetaCyc, so a group may be only a fragment of its pathway.
Gene identifiers with a prefix, such as ppuu:PputUW4_02205, appear to be sequence matches in KEGG and can belong to other species.

- Hippurate + H2O <-> Glycine + Benzoate in the cytosol. N-Benzoylglycine amidohydrolase (EC 3.5.1.32), encoded by ppuu:PputUW4_02205 or smer:DU99_02950 or eah:FA04_22440.
- L-Glutamate + Phenylpyruvate <-> 2-Oxoglutarate + L-Phenylalanine in the cytosol. Phenylalanine Transaminase (EC 2.6.1.1, 2.6.1.5, 2.6.1.57), encoded by cbv:U729_1854 or cbv:U729_768 or mdv:C5Q96_00430 or cbv:U729_82 or cku:UL82_00420.
- (3S)-3-Hydroxyadipyl-CoA + NAD <-> 3-Oxoadipyl-CoA + NADH + H+ in the cytosol. 3-Hydroxyadipyl-Coa Dehydrogenase (EC 1.1.1.157, 1.1.1.35), encoded by cbv:U729_1467.
- Caffeoyl-CoA + S-Adenosyl-L-methionine <-> Feruloyl-CoA + S-Adenosyl-homocysteine + H+ in the cytosol. Caffeoyl-CoA O-methyltransferase (EC 2.1.1.104), encoded by bce:BC4378.
- 2-Phenylacetamide + H2O + H+ <-> PACT + NH3 in the cytosol. 2-phenylacetamide amidohydrolase (EC 3.5.1.4), encoded by lagg:B0E33_10030.
- ATP + CoA + PACT -> PPi + AMP + 2 H+ + Phenylacetyl-CoA in the cytosol. Phenylacetate-Coa Ligase (EC 6.2.1.30), encoded by dalk:DSCA_28400 or hmi:soil367_10315 or dba:Dbac_1405 or dwd:DSCW_47150.
- Phenylacetyl-CoA + NADPH + O2 + H+ -> 2-(1,2-Epoxy-1,2-dihydrophenyl)acetyl-CoA + H2O + NADP in the cytosol. Phenylacetyl-Coa:Oxygen Oxidoreductase (1,2-Epoxidizing) (EC 1.14.13.149), encoded by muh:HYN43_021280 or arac:E0W69_011200.
- NAD + CoA + Acetaldehyde <-> NADH + Acetyl-CoA + H+ in the cytosol. Acetaldehyde Dehydrogenase (Acetylating) (EC 1.2.1.10), encoded by cbv:U729_808 or dsa:Desal_0467.

Genes: ppuu:PputUW4_02205, smer:DU99_02950, eah:FA04_22440, cbv:U729_1854, cbv:U729_768, mdv:C5Q96_00430, cbv:U729_82, cku:UL82_00420, cbv:U729_1467, bce:BC4378, lagg:B0E33_10030, muh:HYN43_021280, arac:E0W69_011200, dalk:DSCA_28400, hmi:soil367_10315, dba:Dbac_1405, dwd:DSCW_47150, cbv:U729_808, dsa:Desal_0467